One subsystem of Alcanivorax-pacificus (paromita98/RECONSTRUCTION-OF-GENOME-SCALE-METABOLIC-MODEL), a genome-scale metabolic model of Isoalcanivorax pacificus: 4 reactions and 1 gene.

1. D-glucose-6-phosphate aldose-ketose-isomerase, EC 5.3.1.9
   D-glucose-6-phosphate <=> D-fructose-6-phosphate  (cytosol)
   Genes: NZ_CP004387_1_2322326_2320737

2. beta-D-Glucose 6-phosphate ketol-isomerase, EC 5.3.1.9
   beta-D-Glucose 6-phosphate <=> D-fructose-6-phosphate  (cytosol)
   Genes: NZ_CP004387_1_2322326_2320737

3. alpha-D-Glucose 6-phosphate ketol-isomerase, EC 5.3.1.9
   D-glucose-6-phosphate <=> beta-D-Glucose 6-phosphate  (cytosol)
   Genes: NZ_CP004387_1_2322326_2320737

4. alpha-D-Glucose 6-phosphate ketol-isomerase, EC 5.3.1.9
   6-O-phosphonato-alpha-D-glucopyranose <=> 6-O-phosphonato-beta-D-fructofuranose  (cytosol)
   Genes: NZ_CP004387_1_2322326_2320737

Subsystem: sucrose biosynthesis III